13568_2018_635_MOESM2_ESM (zoey-rw/soil_microbe_GEMs): Propanoate metabolism
Organism: an organism or community that the file does not name
3 reactions and 2 genes.
The model file names no subsystems; reactions are grouped by the subsystem or pathway that their identifiers have in BiGG, VMH, KEGG or MetaCyc, so a group may be only a fragment of its pathway.

1. ATP:propanoate adenylyltransferase, EC 6.2.1.1, 6.2.1.17
   ATP + Propionate => PPi + Propionyladenylate  (cytoplasm)
   Genes: Nmar_0866 or Nmar_0701

2. Propionyladenylate:CoA propionyltransferase, EC 6.2.1.1, 6.2.1.17
   CoA + Propionyladenylate <=> AMP + Propionyl-CoA  (cytoplasm)
   Genes: Nmar_0866 or Nmar_0701

3. 3-oxopropanoate:NADP + oxidoreductase (CoA-malonylating), EC 1.2.1.18, 1.2.1.75, 1.2.1.-
   CoA + NADP + 3-Oxopropanoate <=> H+ + NADPH + Malonyl-CoA  (cytoplasm)

Genes: Nmar_0866, Nmar_0701